glycine betaine degradation III in an organism or community that the file does not name
Subsystem of GCA_001077535.2 (dienerlab/2026_strain_course), a genome-scale metabolic model of an organism or community that the file does not name. It holds 4 reactions and 3 genes.

reaction | equation | compartment | EC | gene rule | PMID
rxn44493_c0: 2-iminopropanoate deaminase | H2O + 2-iminiopropanoate → Pyruvate + NH3 | cytosol | 3.5.99.10 | - | -
rxn00165_c0: L-serine ammonia-lyase | L-Serine → Pyruvate + NH3 | cytosol | 4.3.1.19 | CP011968_1_2471 | -
rxn00692_c0: 5,10-Methylenetetrahydrofolate:glycine hydroxymethyltransferase | H2O + Glycine + 5-10-Methylenetetrahydrofolate ⇌ L-Serine + Tetrahydrofolate | cytosol | 2.1.2.1 | CP011968_1_2688 or CP011968_1_2796 | -
rxn15964_c0: 5,10-methylenetetrahydromethanopterin:glycine hydroxymethyltransferase | L-Serine + H4MPT → H2O + Glycine + 5,10-Methylenetetrahydromethanopterin | cytosol | 2.1.2.1 | CP011968_1_2688 or CP011968_1_2796 | - Closed in the default model.

Genes: CP011968_1_2471, CP011968_1_2688, CP011968_1_2796